Path2Models BMID000000141969: Geraniol degradation
Organism: Neisseria meningitidis serogroup C (strain 053442)
1 reaction and 1 gene.
The model assigns no subsystems; reactions are grouped by the KEGG pathway of their KEGG reaction, so a group may be only a fragment of its pathway. Arrows are two-way because the pipeline did not curate directions.

1. R08092, EC 1.3.99.-
   FADH2 + (2E)-5-methylhexa-2,4-dienoyl-CoA <-> 5-methylhex-4-enoyl-CoA + FAD  (intracellular)
   Genes: NMCC_0937